One subsystem of 90062.4 (emmamglass/PATHGENN), a genome-scale metabolic model of Leptospira interrogans serovar Icterohaemorrhagiae: 11 reactions and 8 genes.
The model file names no subsystems; reactions are grouped by the subsystem or pathway that their identifiers have in BiGG, VMH, KEGG or MetaCyc, so a group may be only a fragment of its pathway.
Identifiers like lil:LA_1147 are KEGG genes, often of other species, which seem to stand in for this genome's matching genes.

reaction | equation | compartment | EC | gene rule | PMID
3,4-Dihydroxy-2-butanone 4-phosphate synthase | D-Ribulose5-phosphate -> Formate + 3-4-dihydroxy-2-butanone4-phosphate + H+ | cytosol | 4.1.99.12 | lil:LA_1147 | -
5-amino-6-(D-ribitylamino)uracil butanedionetransferase | 4--1-D-Ribitylamino-5-aminouracil + 3-4-dihydroxy-2-butanone4-phosphate -> 6-7-Dimethyl-8--1-D-ribityllumazine + 2 H2O + Phosphate + H+ | cytosol | 2.5.1.78 | lic:LIC_10403 | -
6,7-Dimethyl-8-(1-D-ribityl)lumazine:6,7-dimethyl-8-(1-D-ribityl) | H+ + 2 6-7-Dimethyl-8--1-D-ribityllumazine -> Riboflavin + 4--1-D-Ribitylamino-5-aminouracil | cytosol | 2.5.1.9 | lil:LA_1145 | -
ATP:riboflavin 5'-phosphotransferase | Riboflavin + ATP <-> ADP + FMN | cytosol | 2.7.1.26 | lil:LA_3449 or sbr:SY1_23010 | -
ATP:FMN adenylyltransferase | ATP + FMN -> PPi + FAD | cytosol | 2.7.7.2 | lil:LA_3449 or sbr:SY1_23010 | -
GTP 7,8-8,9-dihydrolase (diphosphate-forming) | 3 H2O + GTP -> 2,5-Diamino-6-(5'-phosphoribosylamino)-4-pyrimidineone + PPi + Formate + 3 H+ | cytosol | 3.5.4.25 | lil:LA_1147 | -
2,5-Diamino-6-hydroxy-4-(5-phosphoribosylamino)-pyrimidine 2-aminohydrolase | H2O + H+ + 2,5-Diamino-6-(5'-phosphoribosylamino)-4-pyrimidineone -> 5-Amino-6--5-phosphoribosylaminouracil + NH3 | cytosol | 3.5.4.26 | lil:LA_1144 | -
5-Amino-6-(5-Phosphoribitylamino)Uracil:Nadp+ 1'-Oxidoreductase | 5-Amino-6--5-phosphoribitylaminouracil + NADP <-> NADPH + H+ + 5-Amino-6--5-phosphoribosylaminouracil | cytosol | 1.1.1.193 | lil:LA_1144 | -
2,5-Diamino-6-(5-Phospho-D-Ribitylamino)Pyrimidin-4(3H)-One:Nad+ 1'-Oxidoreductase | NADH + H+ + 2,5-Diamino-6-(5'-phosphoribosylamino)-4-pyrimidineone <-> 2,5-diamino-6-ribitylamino-4(3H)-pyrimidinone 5'-phosphate + NAD | cytosol | 1.1.1.302 | lie:LIF_A3207 | -
2,5-Diamino-6-(5-Phospho-D-Ribitylamino)Pyrimidin-4(3H)-One:Nadp+ 1'-Oxidoreductase | NADPH + H+ + 2,5-Diamino-6-(5'-phosphoribosylamino)-4-pyrimidineone <-> NADP + 2,5-diamino-6-ribitylamino-4(3H)-pyrimidinone 5'-phosphate | cytosol | 1.1.1.302 | lie:LIF_A3207 | -
5-amino-6-(5-phosphoribitylamino)uracil phosphatase | H2O + 5-Amino-6--5-phosphoribitylaminouracil -> 4--1-D-Ribitylamino-5-aminouracil + Phosphate | cytosol | 3.1.3.-, 3.1.3.104 | bcoh:BC6307_04420 | -

Genes: lil:LA_1147, lil:LA_1144, lil:LA_3449, sbr:SY1_23010, bcoh:BC6307_04420, lic:LIC_10403, lil:LA_1145, lie:LIF_A3207

Subsystem: Riboflavin metabolism